Biotin metabolism in Citrobacter sp KTE32
Subsystem of AGORA2 Citrobacter sp KTE32, a genome-scale metabolic model of Citrobacter sp KTE32, version 2.01. It holds 7 reactions and 9 genes.

- L-alanine + H+ + Pimeloyl-CoA <-> 8-Amino-7-oxononanoate + CO2 + CoA in the cytosol. 8-amino-7-oxononanoate synthase (EC 2.3.1.47), encoded by WEU_RS16895.
- 8-Amino-7-oxononanoate + S-Adenosyl-L-methionine <-> S-Adenosyl-4-methylthio-2-oxobutanoate + 7,8-Diaminononanoate in the cytosol. adenosylmethionine-8-amino-7-oxononanoate transaminase (EC 2.6.1.62), encoded by WEU_RS16905.
- ATP + CO2 + 7,8-Diaminononanoate -> ADP + Dethiobiotin + 3 H+ + phosphate in the cytosol. dethiobiotin synthase (EC 6.3.3.3), encoded by WEU_RS16885 or WEU_RS13425.
- S-Adenosyl-L-methionine + Dethiobiotin + Sulfur -> Biotin + 5-Deoxyadenosine + H+ + L-methionine in the cytosol. Biotin synthase (EC 2.8.1.6), encoded by WEU_RS16900.
- d-biotin d-sulfoxide + H+ + NADH -> Biotin + H2O + NAD+ in the cytosol. Biotin sulfoxide reductase (EC 1.-.-.-), encoded by WEU_RS02410.
- d-biotin d-sulfoxide + H+ + NADPH -> Biotin + H2O + NADP+ in the cytosol. Biotin sulfoxide reductase (EC 1.-.-.-), encoded by WEU_RS02410.
- Holocarboxylase (biotin covalent bound to Lys residue of apoC) + ATP + Bicarbonate -> ADP + Carboxybiotin-carboxyl-carrier protein + H+ + phosphate in the cytosol. biotin-carboxyl-carrier-protein:carbon-dioxide ligase (ADP-forming), encoded by WEU_RS03750 and unknown gene and WEU_RS03755 and WEU_RS00290.

Genes: WEU_RS16905, WEU_RS16895, WEU_RS02410, WEU_RS03750, WEU_RS03755, WEU_RS00290, WEU_RS16900, WEU_RS16885, WEU_RS13425